Steroid hormone biosynthesis in an organism or community that the file does not name
Subsystem of Gvaginalis_draftGEM_v4 (V-Varga/Vaginomics__GEMs_MCMM), a genome-scale metabolic model of an organism or community that the file does not name. It holds 4 reactions and 1 gene.

reaction | equation | compartment | EC | gene rule | PMID
R04831: Cortolone NAD oxidoreductase | NADH + H + Tetrahydrocortisone → NAD + Cortolone | system | 1.1.1.53 | Gvaginalis_WP_004113203.1 | -
R04834: Cortol NAD oxidoreductase | NADH + H + Urocortisol → NAD + Cortol | system | 1.1.1.53 | Gvaginalis_WP_004113203.1 | -
R04844: 3alpha 20alpha 21 Trihydroxy 5beta pregnane 11 one NAD oxidoreductase | NADH + H + 3alpha 21 Dihydroxy 5beta pregnane 11 20 dione → NAD + 3alpha 20alpha 21 Trihydroxy 5beta pregnan 11 one | system | 1.1.1.53 | Gvaginalis_WP_004113203.1 | -
R04847: Pregnanediol NAD oxidoreductase | NAD + Pregnanediol ⇌ NADH + H + Pregnanolone | system | 1.1.1.53 | Gvaginalis_WP_004113203.1 | -